# Vitamin B6 metabolism - Acidovorax carolinensis P4
KEGG pathway acip00750
Organism: Acidovorax carolinensis P4 (Prokaryotes > Bacteria > Betaproteobacteria > Acidovorax)
Derived from the reference map by orthology, which does not show that the pathway is active here.
Only part of this genome's gene assignments is listed here.
Class: Metabolism > Metabolism of cofactors and vitamins

[Reactions]
* 2-Oxo-3-hydroxy-4-phosphobutanoate <=> O-Phospho-4-hydroxy-L-threonine. O-Phospho-4-hydroxy-L-threonine + 2-Oxoglutarate <=> 2-Oxo-3-hydroxy-4-phosphobutanoate + L-Glutamate (R05085, EC 2.6.1.52). Catalysed by phosphoserine aminotransferase: CBP36_08745.
